Pantothenate and CoA biosynthesis in Streptomyces coelicolor A3(2)
Subsystem of iKS1317 (SysBioChalmers/Sco-GEM), a genome-scale metabolic model of Streptomyces coelicolor A3(2). It holds 10 reactions and 3 genes.
The model file names no subsystems; reactions are grouped by the subsystem or pathway that their identifiers have in BiGG, VMH, KEGG or MetaCyc, so a group may be only a fragment of its pathway.

- apoprotein [acyl carrier protein] (ACT) + CoA → acyl carrier protein (specific to actinorhodin PKS) + H+ + Adenosine 3',5'-bisphosphate in the cytoplasm. acyl-carrier protein synthase (actinorhodin) (EC 2.7.8.7), encoded by acpS.
- acyl carrier protein (specific to actinorhodin PKS) + H2O → apoprotein [acyl carrier protein] (ACT) + H+ + Pantetheine 4'-phosphate in the cytoplasm. acyl-carrier-protein phosphodiesterase (actinorhodin) (EC 3.1.4.14), encoded by SCJ4.27.
- apoprotein [acyl carrier protein] (CDA) + CoA → acyl carrier protein (specific to CDA) + H+ + Adenosine 3',5'-bisphosphate in the cytoplasm. acyl-carrier protein synthase (calcium-dependent antibiotics) (EC 2.7.8.7), encoded by SC5A7.23.
- acyl carrier protein (specific to CDA) + H2O → apoprotein [acyl carrier protein] (CDA) + H+ + Pantetheine 4'-phosphate in the cytoplasm. acyl-carrier-protein phosphodiesterase (calcium-dependent antibiotics) (EC 3.1.4.14), encoded by SCJ4.27.
- apoprotein [acyl carrier protein] (RED - redL) + CoA → acyl carrier protein (specific to RED(redL)) + H+ + Adenosine 3',5'-bisphosphate in the cytoplasm. acyl-carrier protein synthase (redL) (EC 2.7.8.7), encoded by acpS.
- acyl carrier protein (specific to RED(redL)) + H2O → apoprotein [acyl carrier protein] (RED - redL) + H+ + Pantetheine 4'-phosphate in the cytoplasm. acyl-carrier-protein phosphodiesterase (redL) (EC 3.1.4.14), encoded by SCJ4.27.
- apoprotein [acyl carrier protein] (RED - redN) + CoA → acyl carrier protein (specific to RED(redN)) + H+ + Adenosine 3',5'-bisphosphate in the cytoplasm. acyl-carrier protein synthase (redN) (EC 2.7.8.7), encoded by acpS.
- acyl carrier protein (specific to RED(redN)) + H2O → apoprotein [acyl carrier protein] (RED - redN) + H+ + Pantetheine 4'-phosphate in the cytoplasm. acyl-carrier-protein phosphodiesterase (redN) (EC 3.1.4.14), encoded by SCJ4.27.
- apoprotein [acyl carrier protein] (RED - redQ) + CoA → acyl carrier protein (specific to RED(redQ)) + H+ + Adenosine 3',5'-bisphosphate in the cytoplasm. acyl-carrier protein synthase (redQ) (EC 2.7.8.7), encoded by acpS.
- acyl carrier protein (specific to RED(redQ)) + H2O → apoprotein [acyl carrier protein] (RED - redQ) + H+ + Pantetheine 4'-phosphate in the cytoplasm. acyl-carrier-protein phosphodiesterase (redQ) (EC 3.1.4.14), encoded by SCJ4.27.